Metabolism of xenobiotics by cytochrome P450 in Homo sapiens
Subsystem of model (SysBioChalmers/EnzymeConstrained_humanModels), a genome-scale metabolic model of Homo sapiens. It holds 65 reactions and 41 genes.

1. HMR_6992, EC 1.14.14.1
   benzo[a]pyrene + H+ + NADPH + O2 → benzo[a]pyrene-9,10-oxide + H2O + NADP+  (cytosol)
   Genes: CYP1B1 or CYP3A7-CYP3A51P

2. HMR_6997
   benzo[a]pyrene-9,10-oxide → 9-hydroxybenzo[a]pyrene  (cytosol)

3. HMR_7000, EC 1.14.14.1
   9-hydroxybenzo[a]pyrene + H+ + NADPH + O2 → 9-hydroxybenzo[a]pyrene-4,5-oxide + H2O + NADP+  (cytosol)
   Genes: CYP1B1 or CYP3A7-CYP3A51P

4. HMR_6993, EC 1.14.14.1
   benzo[a]pyrene + H+ + NADPH + O2 → benzo[a]pyrene-7,8-oxide + H2O + NADP+  (cytosol)
   Genes: CYP1B1 or CYP3A7-CYP3A51P

5. HMR_6996, EC 3.3.2.9
   benzo[a]pyrene-7,8-oxide + H2O ⇌ benzo[a]pyrene-7,8-diol  (cytosol)
   Genes: EPHX1

6. HMR_6998, EC 2.5.1.18
   benzo[a]pyrene-7,8-diol + GSH + H+ → 7,8-dihydro-7-hydroxy-8-S-glutathionyl-benzo[a]pyrene + H2O  (cytosol)
   Genes: MGST1 or GSTO2 or GSTP1 or MGST2 or GSTT2 or GSTM3 or MGST3 or GSTO1 or GSTM4 or GSTA4 or GSTK1 or GSTM2

7. HMR_6999, EC 1.14.14.1
   benzo[a]pyrene-7,8-diol + H+ + NADPH + O2 → benzo[a]pyrene-7,8-dihydrodiol-9,10-oxide + H2O + NADP+  (cytosol)
   Genes: CYP1B1 or CYP3A7-CYP3A51P

8. HMR_6994, EC 1.14.14.1
   benzo[a]pyrene + H+ + NADPH + O2 → benzo[a]pyrene-4,5-oxide + H2O + NADP+  (cytosol)
   Genes: CYP1B1 or CYP3A7-CYP3A51P

9. HMR_6995, EC 2.5.1.18
   4,5-dihydro-4-hydroxy-5-S-glutathionyl-benzo[a]pyrene ⇌ benzo[a]pyrene-4,5-oxide + GSH + H+  (cytosol)
   Genes: MGST1 or GSTO2 or GSTP1 or MGST2 or GSTT2 or GSTM3 or MGST3 or GSTO1 or GSTM4 or GSTA4 or GSTK1 or GSTM2

10. HMR_7003, EC 2.5.1.18
   (1R,2S)-naphthalene 1,2-oxide + GSH → (1R)-hydroxy-(2R)-glutathionyl-1,2-dihydronaphthalene + H+  (cytosol)
   Genes: MGST1 or GSTO2 or GSTP1 or MGST2 or GSTT2 or GSTM3 or MGST3 or GSTO1 or GSTM4 or GSTA4 or GSTK1 or GSTM2

11. HMR_7013, EC 2.5.1.18
   (1S,2R)-naphthalene 1,2-oxide + GSH → (1S)-hydroxy-(2S)-glutathionyl-1,2-dihydronaphthalene + H+  (cytosol)
   Genes: MGST1 or GSTO2 or GSTP1 or MGST2 or GSTT2 or GSTM3 or MGST3 or GSTO1 or GSTM4 or GSTA4 or GSTK1 or GSTM2

12. HMR_7022, EC 2.5.1.18
   aflatoxin B1-exo-8,9-epoxide + GSH + H+ → aflatoxin B1-exo-8,9-epoxide-GSH  (cytosol)
   Genes: MGST1 or GSTO2 or GSTP1 or MGST2 or GSTT2 or GSTM3 or MGST3 or GSTO1 or GSTM4 or GSTA4 or GSTK1 or GSTM2

13. HMR_7029, EC 2.5.1.18
   GSH + trichloroethene → hydrochloride + S-(1,2-dichlorovinyl)glutathione  (cytosol)
   Genes: MGST1 or GSTO2 or GSTP1 or MGST2 or GSTT2 or GSTM3 or MGST3 or GSTO1 or GSTM4 or GSTA4 or GSTK1 or GSTM2

14. HMR_7041, EC 2.5.1.18
   bromobenzene-3,4-oxide + GSH + H+ → 3,4-dihydro-3-hydroxy-4-S-glutathionyl bromobenzene  (cytosol)
   Genes: MGST1 or GSTO2 or GSTP1 or MGST2 or GSTT2 or GSTM3 or MGST3 or GSTO1 or GSTM4 or GSTA4 or GSTK1 or GSTM2

15. HMR_7050, EC 2.5.1.18
   bromobenzene-2,3-oxide + GSH + H+ → 2,3-dihydro-2-S-glutathionyl-3-hydroxy bromobenzene  (cytosol)
   Genes: MGST1 or GSTO2 or GSTP1 or MGST2 or GSTT2 or GSTM3 or MGST3 or GSTO1 or GSTM4 or GSTA4 or GSTK1 or GSTM2

16. HMR_7079, EC 2.5.1.18
   1-nitronaphthalene-5,6-oxide + GSH + H+ → 1-nitro-5-hydroxy-6-glutathionyl-5,6-dihydronaphthalene  (cytosol)
   Genes: MGST1 or GSTO2 or GSTP1 or MGST2 or GSTT2 or GSTM3 or MGST3 or GSTO1 or GSTM4 or GSTA4 or GSTK1 or GSTM2

17. HMR_7080, EC 2.5.1.18
   1-nitronaphthalene-5,6-oxide + GSH + H+ → 1-nitro-5-glutathionyl-6-hydroxy-5,6-dihydronaphthalene  (cytosol)
   Genes: MGST1 or GSTO2 or GSTP1 or MGST2 or GSTT2 or GSTM3 or MGST3 or GSTO1 or GSTM4 or GSTA4 or GSTK1 or GSTM2

18. HMR_7083, EC 2.5.1.18
   1-nitronaphthalene-7,8-oxide + GSH + H+ → 1-nitro-7-hydroxy-8-glutathionyl-7,8-dihydronaphthalene  (cytosol)
   Genes: MGST1 or GSTO2 or GSTP1 or MGST2 or GSTT2 or GSTM3 or MGST3 or GSTO1 or GSTM4 or GSTA4 or GSTK1 or GSTM2

19. HMR_7084, EC 2.5.1.18
   1-nitronaphthalene-7,8-oxide + GSH + H+ → 1-nitro-7-glutathionyl-8-hydroxy-7,8-dihydronaphthalene  (cytosol)
   Genes: MGST1 or GSTO2 or GSTP1 or MGST2 or GSTT2 or GSTM3 or MGST3 or GSTO1 or GSTM4 or GSTA4 or GSTK1 or GSTM2

20. HMR_7089, EC 2.5.1.18
   2,2-dichloroacetaldehyde + GSH + H+ → S-(2,2-dichloro-1-hydroxy)ethyl glutathione  (cytosol)
   Genes: MGST1 or GSTO2 or GSTP1 or MGST2 or GSTT2 or GSTM3 or MGST3 or GSTO1 or GSTM4 or GSTA4 or GSTK1 or GSTM2

21. HMR_7100, EC 2.5.1.18
   2-bromoacetaldehyde + GSH → 2 H+ + hydrobromic acid + S-(formylmethyl)glutathione  (cytosol)
   Genes: MGST1 or GSTO2 or GSTP1 or MGST2 or GSTT2 or GSTM3 or MGST3 or GSTO1 or GSTM4 or GSTA4 or GSTK1 or GSTM2

22. HMR_7103
   1,2-dibromoethane + GSH + H+ → glutathione episulfonium ion + 2 hydrobromic acid  (cytosol)
   Genes: MGST1 or GSTO2 or GSTP1 or MGST2 or GSTT2 or GSTT2B or GSTM3 or MGST3 or GSTO1 or GSTM4 or GSTA4 or GSTK1 or GSTM2

23. HMR_7001, EC 1.14.14.1
   H+ + NADPH + naphthalene + O2 → (1R,2S)-naphthalene 1,2-oxide + H2O + NADP+  (cytosol)
   Genes: CYP1B1 or CYP3A7-CYP3A51P

24. HMR_7004, EC 3.3.2.9
   (1R,2S)-naphthalene 1,2-oxide + H2O → 1,2-dihydronaphthalene-1,2-diol  (cytosol)
   Genes: EPHX1

25. HMR_7005, EC 1.3.1.20
   1,2-dihydronaphthalene-1,2-diol + NADP+ → H+ + NADPH + naphthalene-1,2-diol  (cytosol)
   Genes: AKR1C2 or AKR1C1 or AKR1C3

26. HMR_7002, EC 1.14.14.1
   H+ + NADPH + naphthalene + O2 → (1S,2R)-naphthalene 1,2-oxide + H2O + NADP+  (cytosol)
   Genes: CYP1B1 or CYP3A7-CYP3A51P

27. HMR_7014, EC 3.3.2.9
   (1S,2R)-naphthalene 1,2-oxide + H2O → 1,2-dihydronaphthalene-1,2-diol  (cytosol)
   Genes: EPHX1

28. HMR_7017, EC 1.14.14.1
   aflatoxin B1 + H+ + NADPH + O2 → aflatoxin Q1 + H2O + NADP+  (cytosol)
   Genes: CYP1B1

29. HMR_7019, EC 1.14.14.1
   aflatoxin M1 + H+ + NADPH + O2 ⇌ aflatoxin M1-8,9-epoxide + H2O + NADP+  (cytosol)
   Genes: CYP1B1

30. HMR_7021, EC 1.14.14.1
   aflatoxin B1 + H+ + NADPH + O2 → aflatoxin B1-exo-8,9-epoxide + H2O + NADP+  (cytosol)
   Genes: CYP1B1 or CYP3A7-CYP3A51P

31. HMR_7023, EC 3.3.2.9
   aflatoxin B1-exo-8,9-epoxide + H2O → aflatoxin B1 diol  (cytosol)
   Genes: EPHX1

32. HMR_7024
   aflatoxin B1 diol → aflatoxin B1 dialdehyde  (cytosol)

33. HMR_7025, EC 1.1.1.11
   aflatoxin B1 dialdehyde → 1,2,3,4-tetrahydro-alpha,7-dihydroxy-beta-(hydroxymethyl)-9-methoxy-3,4-dioxocyclopenta[c][1]benzopyran-6-propanal  (cytosol)
   Genes: AKR7A2

34. HMR_7026, EC 1.1.1.11
   1,2,3,4-tetrahydro-alpha,7-dihydroxy-beta-(hydroxymethyl)-9-methoxy-3,4-dioxocyclopenta[c][1]benzopyran-6-propanal → 6-[2,3-dihydroxy-1-(hydroxymethyl)propyl]-1,2-dihydro-7-hydroxy-9-methoxy-cyclopenta[c][1]benzopyran-3,4-dione  (cytosol)
   Genes: AKR7A2

35. HMR_7027, EC 1.1.1.11
   aflatoxin B1 dialdehyde → alpha-(1,2-dihydroxyethyl)-1,2,3,4-tetrahydro-7-hydroxy-9-methoxy-3,4-dioxocyclopenta[c][1]benzopyran-6-acetaldehyde  (cytosol)
   Genes: AKR7A2

36. HMR_7028, EC 1.1.1.11
   alpha-(1,2-dihydroxyethyl)-1,2,3,4-tetrahydro-7-hydroxy-9-methoxy-3,4-dioxocyclopenta[c][1]benzopyran-6-acetaldehyde → 6-[2,3-dihydroxy-1-(hydroxymethyl)propyl]-1,2-dihydro-7-hydroxy-9-methoxy-cyclopenta[c][1]benzopyran-3,4-dione  (cytosol)
   Genes: AKR7A2

37. HMR_7030, EC 1.14.14.1
   H+ + NADPH + O2 + trichloroethene → H2O + NADP+ + TAG epoxide  (cytosol)
   Genes: CYP1B1 or CYP3A7-CYP3A51P

38. HMR_7033, EC 1.14.14.1
   H+ + NADPH + O2 + trichloroethene → chloral + H2O + NADP+  (cytosol)
   Genes: CYP1B1 or CYP3A7-CYP3A51P

39. HMR_7034
   chloral + H2O → chloral hydrate  (cytosol)

40. HMR_7035, EC 1.2.1.5
   chloral hydrate + NAD+ → 2 H+ + NADH + trichloroacetate  (cytosol)
   Genes: ALDH3B1 or ALDH3A1 or ALDH1A3

41. HMR_7038, EC 1.1.1.1
   chloral hydrate + H+ + NADH → H2O + NAD+ + trichloroethanol  (cytosol)
   Genes: ADH5

42. HMR_7036, EC 1.14.14.1
   H+ + 2 NADPH + 2 O2 + trichloroethanol → 3 H2O + 2 NADP+ + trichloroacetate  (cytosol)
   Genes: CYP1B1 or CYP3A7-CYP3A51P

43. HMR_7039, EC 2.4.1.17
   trichloroethanol + UDP-glucuronate → H+ + trichloroethanol glucuronide + UDP  (cytosol)
   Genes: UGT1A6 or UGT1A1 or ENSG00000242366

44. HMR_7040, EC 1.14.14.1
   bromobenzene + H+ + NADPH + O2 → bromobenzene-3,4-oxide + H2O + NADP+  (cytosol)
   Genes: CYP1B1 or CYP3A7-CYP3A51P

45. HMR_7042, EC 3.3.2.9
   bromobenzene-3,4-oxide + H2O → bromobenzene-3,4-dihydrodiol  (cytosol)
   Genes: EPHX1

46. HMR_7048, EC 1.14.14.1
   bromobenzene + H+ + NADPH + O2 ⇌ bromobenzene-2,3-oxide + H2O + NADP+  (cytosol)
   Genes: CYP1B1 or CYP3A7-CYP3A51P

47. HMR_7052, EC 1.14.14.1
   7,12-dimethylbenz[a]anthracene + H+ + NADPH + O2 → 1a,11b-dihydro-4,9-dimethylbenz[a]anthra[3,4-b]oxirene + H2O + NADP+  (cytosol)
   Genes: CYP1B1

48. HMR_7055, EC 3.3.2.9
   1a,11b-dihydro-4,9-dimethylbenz[a]anthra[3,4-b]oxirene + H2O → trans-3,4-dihydro-3,4-dihydroxy-7,12-dimethylbenz[a]anthracene  (cytosol)
   Genes: EPHX1

49. HMR_7056, EC 1.14.14.1
   H+ + NADPH + O2 + trans-3,4-dihydro-3,4-dihydroxy-7,12-dimethylbenz[a]anthracene → (1aalpha,2beta,3alpha,11calpha)-1a,2,3,11c-tetrahydro-6,11-dimethylbenzo[6,7]phenanthro[3,4-b]oxirene-2,3-diol + H2O + NADP+  (cytosol)
   Genes: CYP1B1 or CYP3A7-CYP3A51P

50. HMR_7053, EC 1.14.14.1
   7,12-dimethylbenz[a]anthracene + H+ + NADPH + O2 → 7-hydroxymethyl-12-methylbenz[a]anthracene + H2O + NADP+  (cytosol)
   Genes: CYP1B1

51. HMR_7054, EC 1.14.14.1
   7,12-dimethylbenz[a]anthracene + H+ + NADPH + O2 → 7,12-dimethylbenz[a]anthracene 5,6-oxide + H2O + NADP+  (cytosol)
   Genes: CYP1B1 or CYP3A7-CYP3A51P

52. HMR_7058, EC 3.3.2.9
   7,12-dimethylbenz[a]anthracene 5,6-oxide + H2O → trans-5,6-dihydro-5,6-dihydroxy-7,12-dimethylbenz[a]anthracene  (cytosol)
   Genes: EPHX1

53. HMR_7059, EC 1.1.1.146, 1.1.1.184, 1.3.1.20
   4-(n-nitrosomethylamino)-1-(3-pyridyl)-1-butanone + H+ + NADPH → 4-(methylnitrosamino)-1-(3-pyridyl)-1-butanol + NADP+  (cytosol)
   Genes: HSD11B1 or AKR1C2 or CBR1 or CBR3 or AKR1C1 or AKR1C3

54. HMR_7065, EC 2.4.1.17
   4-(methylnitrosamino)-1-(3-pyridyl)-1-butanol + UDP-glucuronate → 4-(methylnitrosamino)-1-(3-pyridyl)-1-butanol glucuronide + UDP  (cytosol)
   Genes: UGT1A6 or UGT1A1 or ENSG00000242366

55. HMR_7066, EC 2.4.1.17
   4-(methylnitrosamino)-1-(3-pyridyl)-1-butanol + UDP-glucuronate → NNAL-N-glucuronide + UDP  (cytosol)
   Genes: UGT1A6 or UGT1A1 or ENSG00000242366

56. HMR_7060, EC 1.14.14.1
   4-(n-nitrosomethylamino)-1-(3-pyridyl)-1-butanone + H+ + NADPH + O2 → 4-[(hydroxymethyl)nitrosoamino]-1-(3-pyridinyl)-1-butanone + H2O + NADP+  (cytosol)
   Genes: CYP1B1 or CYP3A7-CYP3A51P

57. HMR_7078, EC 1.14.14.1
   1-nitronaphthalene + 2 H+ + NADPH + O2 → 1-nitronaphthalene-5,6-oxide + H2O + NADP+  (cytosol)
   Genes: CYP1B1 or CYP3A7-CYP3A51P

58. HMR_7081, EC 3.3.2.9
   1-nitronaphthalene-5,6-oxide + H2O → 1-nitro-5,6-dihydroxy-dihydronaphthalene  (cytosol)
   Genes: EPHX1

59. HMR_7082, EC 1.14.14.1
   1-nitronaphthalene + 2 H+ + NADPH + O2 → 1-nitronaphthalene-7,8-oxide + H2O + NADP+  (cytosol)
   Genes: CYP1B1 or CYP3A7-CYP3A51P

60. HMR_7088, EC 1.14.14.1
   1,1-dichloroethylene + H+ + NADPH + O2 → 2,2-dichloroacetaldehyde + H2O + NADP+  (cytosol)
   Genes: CYP1B1 or CYP3A7-CYP3A51P

61. HMR_7099, EC 1.14.14.1
   1,2-dibromoethane + NADPH + O2 → 2-bromoacetaldehyde + H2O + hydrobromic acid + NADP+  (cytosol)
   Genes: CYP2E1

62. HMR_7688, EC 2.8.2.1
   PAPS + PNP → 4-nitrophenyl-sulfate + H+ + PAP  (cytosol)
   Genes: SULT1A1 or SULT1A4 or SULT1A3

63. HMR_6535, EC 1.11.1.7
   H2O + hypochlorite ⇌ chloride + H+ + H2O2  (cytosol)
   Genes: PRDX6 or PXDN
   Evidence: PMID 10753880

64. HMR_6536, EC 1.11.1.7
   H+ + hypochlorite + nitrite ⇌ H2O + nitryl-chloride  (cytosol)
   Genes: PRDX6 or PXDN
   Evidence: PMID 9450756

65. HMR_9569, EC 3.1.3.1, 3.1.3.2, 3.1.3.41
   4-nitrophenyl-phosphate + H2O → Pi + PNP  (extracellular)
   Genes: ALDH3B1 or ACP2 or ACP1 or PXYLP1 or ACP6 or ALPP or ALDH1A3
   Evidence: PMID 11797369, 1730777, 388794